Lactobacillus plantarum strain LPL-1 (Tjmoutinho/Lactobacillus): Starch and sucrose metabolism
Organism: Lactiplantibacillus plantarum
8 reactions and 13 genes.
The model file names no subsystems; reactions are grouped by the subsystem or pathway that their identifiers have in BiGG, VMH, KEGG or MetaCyc, so a group may be only a fragment of its pathway.

1. ATP:alpha-D-glucose-1-phosphate adenylyltransferase (rxn00695_c), EC 2.7.7.27
   ATP + Glucose-1-phosphate ⇌ PPi + ADPglucose  (cytosol)
   Genes: 1590_._482_._peg_._3091 and 1590_._482_._peg_._3092

2. alpha,alpha-Trehalose:orthophosphate beta-D-glucosyltransferase (rxn01966_c), EC 2.4.1.64
   Phosphate + TRHL ⇌ D-Glucose + beta-D-Glucose 1-phosphate  (cytosol)
   Genes: 1590_._482_._peg_._1569 or 1590_._482_._peg_._2955

3. Maltose:phosphate 1-beta-D-glucosyltransferase (rxn01132_c), EC 2.4.1.8
   Phosphate + Maltose ⇌ D-Glucose + beta-D-Glucose 1-phosphate  (cytosol)
   Genes: 1590_._482_._peg_._1569 or 1590_._482_._peg_._2955

4. alpha,alpha-Trehalose-6-phosphate phosphoglucohydrolase (rxn00606_c), EC 3.2.1.122, 3.2.1.93
   H2O + Trehalose 6-phosphate ⇌ D-Glucose + D-glucose-6-phosphate  (cytosol)
   Genes: 1590_._482_._peg_._1054 or 1590_._482_._peg_._2891

5. Maltodextrin glucosidase (maltotriose) (rxn05746_c), EC 2.4.1.8, 3.2.1.20
   H2O + Amylotriose ⇌ D-Glucose + Maltose  (cytosol)
   Genes: 1590_._482_._peg_._2944 or 1590_._482_._peg_._2947 or 1590_._482_._peg_._2962

6. maltose glucohydrolase (rxn00022_c), EC 3.2.1.20
   H2O + Maltose → 2 D-Glucose  (cytosol)
   Genes: (1590_._482_._peg_._2944 or 1590_._482_._peg_._2947 or 1590_._482_._peg_._2962) or 1590_._482_._peg_._41

7. beta-D-Glucose 1-phosphate 1,6-phosphomutase (rxn01967_c), EC 5.4.2.6
   beta-D-Glucose 1-phosphate ⇌ beta-D-Glucose 6-phosphate  (cytosol)
   Genes: (1590_._482_._peg_._3055 or 1590_._482_._peg_._3085) or (1590_._482_._peg_._3055 or 1590_._482_._peg_._3085)

8. 3-phospho-D-glyceroyl-phosphate:alpha-D-glucose-1-phosphate 6-phosphotransferase (rxn01215_c), EC 2.7.1.106
   H+ + Glucose-1-phosphate + 1,3-Bisphospho-D-glycerate ⇌ 3-Phosphoglycerate + alpha-D-glucose-1,6-biphosphate  (cytosol)
   Genes: 1590_._482_._peg_._1424

Genes: 1590_._482_._peg_._2944, 1590_._482_._peg_._2947, 1590_._482_._peg_._2962, 1590_._482_._peg_._41, 1590_._482_._peg_._3091, 1590_._482_._peg_._3092, 1590_._482_._peg_._1569, 1590_._482_._peg_._2955, 1590_._482_._peg_._1424, 1590_._482_._peg_._3055, 1590_._482_._peg_._3085, 1590_._482_._peg_._1054, 1590_._482_._peg_._2891